Lysine metabolism in an organism or community that the file does not name
Subsystem of Leaf299 (apachecolab/GEM-Generation-Pipeline), a genome-scale metabolic model of an organism or community that the file does not name. It holds 11 reactions and 14 genes.

1. 5-aminopentanoate:2-oxoglutarate aminotransferase (APTNAT), EC 2.6.1.48
   5-Aminopentanoate + 2-Oxoglutarate ⇌ L-Glutamate + 5-Oxopentanoate  (cytosol)

2. Succinyldiaminopimelate transaminase (SDPTA), EC 2.6.1.17
   2-Oxoglutarate + N-Succinyl-LL-2,6-diaminoheptanedioate ⇌ L-Glutamate + N-Succinyl-2-L-amino-6-oxoheptanedioate  (cytosol)
   Genes: WP_055793256.1 or WP_055793937.1 or WP_235577204.1

3. Glutarate-semialdehyde:NAD+ oxidoreductase (OXPTNDH), EC 1.2.1.20
   H_2O + Nicotinamide adenine dinucleotide + 5-Oxopentanoate ⇌ Glutarate + 2 H+ + Nicotinamide adenine dinucleotide - reduced  (cytosol)
   Genes: WP_055786213.1 or WP_055791643.1

4. Glutaryl-CoA synthetase (GLCOAS), EC 6.2.1.6
   ATP + Coenzyme A + Glutarate → ADP + Glutaryl-CoA mitochondria + Phosphate  (cytosol)

5. Dihydrodipicolinate synthase (DHDPS)
   L-Aspartate 4-semialdehyde + Pyruvate → 2,3-Dihydrodipicolinate + 2 H_2O + H+  (cytosol)
   Genes: WP_055793351.1 or WP_200930956.1

6. Dihydrodipicolinate reductase (NADPH) (DHDPRy), EC 1.3.1.26
   2,3-Dihydrodipicolinate + H+ + Nicotinamide adenine dinucleotide phosphate - reduced → Nicotinamide adenine dinucleotide phosphate + 2,3,4,5-Tetrahydrodipicolinate  (cytosol)
   Genes: WP_055793365.1

7. Tetrahydrodipicolinate succinylase (THDPS), EC 2.3.1.117
   H_2O + Succinyl-CoA + 2,3,4,5-Tetrahydrodipicolinate → Coenzyme A + N-Succinyl-2-L-amino-6-oxoheptanedioate  (cytosol)
   Genes: WP_055788525.1

8. Succinyl-diaminopimelate desuccinylase (SDPDS), EC 3.5.1.18
   H_2O + N-Succinyl-LL-2,6-diaminoheptanedioate → LL-2,6-Diaminoheptanedioate + Succinate  (cytosol)
   Genes: WP_055788527.1 or WP_055792092.1 or WP_055793057.1

9. Diaminopimelate epimerase (DAPE), EC 5.1.1.7
   LL-2,6-Diaminoheptanedioate ⇌ Meso-2,6-Diaminoheptanedioate  (cytosol)
   Genes: WP_055793324.1

10. Diaminopimelate decarboxylase (DAPDC), EC 4.1.1.20
   Meso-2,6-Diaminoheptanedioate + H+ → CO_2 + L-Lysine  (cytosol)
   Genes: WP_055788559.1

11. Lysine decarboxylase (LYSDC), EC 4.1.1.18
   H+ + L-Lysine → 1,5-Diaminopentane + CO_2  (cytosol)

Genes: WP_055788559.1, WP_055793324.1, WP_055793365.1, WP_055793351.1, WP_200930956.1, WP_055786213.1, WP_055791643.1, WP_055788527.1, WP_055792092.1, WP_055793057.1, WP_055793256.1, WP_055793937.1, WP_235577204.1, WP_055788525.1